One subsystem of 1304.1551 (emmamglass/ProbioticsAndWomensHealth), a genome-scale metabolic model of Streptococcus salivarius: 16 reactions and 20 genes.
The model file names no subsystems; reactions are grouped by the subsystem or pathway that their identifiers have in BiGG, VMH, KEGG or MetaCyc, so a group may be only a fragment of its pathway.
The model names genes by KEGG entries, such as gpi:GPICK_04905. These are probably homologs, not this organism's own genes.

reaction | equation | compartment | EC | gene rule | PMID
NAD diphosphatase | H2O + NAD → Nicotinamide ribonucleotide + AMP + 2 H+ | cytosol | 3.6.1.22, 3.6.1.9 | gpi:GPICK_04905 | -
Atp:Nicotinamide-Nucleotide Adenylyltransferase, Nucleus | ATP + Nicotinamide ribonucleotide ⇌ NAD + PPi | cytosol | 2.7.7.1, 2.7.7.18 | obj:EIO64_03080 or mul:MUL_3692 or ssah:HSISS4_01530 or seqi:A6J79_05000 or smf:Smon_0517 | -
Nicotinamide-D-ribonucleotide amidohydrolase | H2O + Nicotinamide ribonucleotide ⇌ NH3 + Nicotinate ribonucleotide | cytosol | 3.5.1.42 | stj:SALIVA_0070 | -
Nicotinate Phosphoribosyltransferase | Nicotinate ribonucleotide + PPi ⇌ PRPP + Niacin | cytosol | 2.4.2.11 | stj:SALIVA_0227 or aaxa:NCTC10138_01451 | -
Nicotinamidase | Nicotinamide + H2O ⇌ NH3 + Niacin | cytosol | 3.5.1.19, 3.5.1.4 | tep:TepRe1_1603 | -
Nicotinate D-ribonucleoside:orthophosphate ribosyltransferase | Nicotinate D-ribonucleoside + Phosphate ⇌ H+ + Niacin + Ribose 1-phosphate | cytosol | 2.4.2.1 | stf:Ssal_01032 or ssr:SALIVB_0942 or ssa:SSA_2046 | -
N-Ribosylnicotinamide:orthophosphate ribosyltransferase | Phosphate + N-Ribosylnicotinamide ⇌ H+ + Nicotinamide + Ribose 1-phosphate | cytosol | 2.4.2.1 | stf:Ssal_01032 or ssr:SALIVB_0942 or ssa:SSA_2046 | -
Deamino-NAD+ nucleotidohydrolase | Deamido-NAD + H2O ⇌ AMP + 2 H+ + Nicotinate ribonucleotide | cytosol | 3.6.1.22, 3.6.1.9 | gpi:GPICK_04905 | -
Atp:Nicotinamide-Nucleotide Adenylyltransferase, Nucleus | ATP + Nicotinate ribonucleotide → PPi + Deamido-NAD | cytosol | 2.7.7.1, 2.7.7.18 | obj:EIO64_03080 or mul:MUL_3692 or ssah:HSISS4_01530 or seqi:A6J79_05000 or smf:Smon_0517 | -
Nad(+) Synthetase | ATP + NH3 + Deamido-NAD → NAD + PPi + AMP + 2 H+ | cytosol | 6.3.1.5, 6.3.5.1 | stj:SALIVA_0228 | -
Nicotinate D-ribonucleotide phosphohydrolase | H2O + Nicotinate ribonucleotide → Nicotinate D-ribonucleoside + Phosphate | cytosol | 3.1.3.5 | llm:llmg_0192 or paee:R70331_06225 or bih:BIP78_1623 | -
Nicotinamide ribonucleotide phosphohydrolase | H2O + Nicotinamide ribonucleotide ⇌ N-Ribosylnicotinamide + Phosphate | cytosol | 3.1.3.5 | llm:llmg_0192 or paee:R70331_06225 or bih:BIP78_1623 | -
ATP:N-ribosylnicotinamide 5'-phosphotransferase | ATP + N-Ribosylnicotinamide ⇌ ADP + H+ + Nicotinamide ribonucleotide | cytosol | 2.7.1.22 | seqi:A6J79_05000 or smf:Smon_0517 | -
Quinolinate Synthase | Iminoaspartate + Glycerone-phosphate → Quinolinate + 2 H2O + Phosphate + H+ | cytosol | 2.5.1.72 | saga:M5M_19155 | -
Maleamate Amidohydrolase | Maleate + NH3 ⇌ Maleamate + H2O | cytosol | 3.5.1.107 | osg:BST96_04575 | -
Rxnbwi-19.X | ATP + NAD ⇌ NADP + ADP + H+ | cytosol | 2.7.1.23 | strs:SSAL8618_07480 | -

Subsystem: Nicotinate and nicotinamide metabolism